AGORA2 Acinetobacter pittii TG6411: Exchange/demand reaction
Organism: Acinetobacter pittii TG6411
158 reactions and 110 genes.

1. Demand for ATP, Cytosolic
   ATP + Water → ADP + proton + hydrogenphosphate  (cytosol)

2. DNA replication
   → DNA replication  (cytosol)
   Genes: unknown gene and (B801_RS0104730 or B801_RS0109115) and B801_RS0111025 and unknown gene and B801_RS0103430 and B801_RS0109560 and B801_RS0112880 and unknown gene and B801_RS0112220 and B801_RS0114975 and B801_RS0112225 and B801_RS0111020 and B801_RS0103830 and (WP_017399674.1 or B801_RS0111035) and unknown gene and B801_RS0112165 and B801_RS0103065 and B801_RS0112155 and B801_RS0113190 and unknown gene and (WP_017399805.1 or B801_RS0112355) and B801_RS0112510 and (B801_RS0107060 or WP_017399225.1)

3. Protein biosynthesis
   → Protein biosynthesis  (cytosol)
   Genes: B801_RS0118610 and B801_RS0113480 and B801_RS0115515 and B801_RS0112475 and B801_RS0102650 and B801_RS0118095 and B801_RS0115700 and B801_RS0118165 and B801_RS0118115 and B801_RS0103840 and B801_RS0118125 and B801_RS0118110 and B801_RS0102530 and B801_RS0100900 and B801_RS0118380 and B801_RS0118170 and B801_RS0118130 and B801_RS0116810 and unknown gene and B801_RS0115765 and B801_RS0102280 and B801_RS0111015 and B801_RS0112480 and B801_RS0118385 and B801_RS0118070 and B801_RS0118085 and B801_RS0111085 and B801_RS0111460 and B801_RS0100890 and B801_RS0115995 and B801_RS0102525 and B801_RS0101665 and unknown gene and B801_RS0113470 and B801_RS0109755 and B801_RS0118050 and B801_RS0112245 and (B801_RS0103170 or B801_RS0107860) and B801_RS0115685 and B801_RS0118120 and B801_RS0101245 and B801_RS0113875 and B801_RS0118155 and B801_RS0113430 and B801_RS0103025 and B801_RS0113520 and B801_RS0112060 and B801_RS0118160 and B801_RS0118830 and B801_RS0115990 and B801_RS0118105 and B801_RS0103475 and B801_RS0118135 and (WP_005066547.1 or B801_RS0109265) and B801_RS0118150 and B801_RS0118100 and B801_RS0116605 and B801_RS0118185 and B801_RS0115705 and B801_RS0118140 and B801_RS0102645 and B801_RS0118065 and B801_RS0113485 and B801_RS0118175 and B801_RS0103480 and B801_RS0118180 and B801_RS0118595 and B801_RS0100895 and B801_RS0118075 and B801_RS0115985 and B801_RS0103755 and B801_RS0118090 and B801_RS0102640 and B801_RS0118060 and B801_RS0113465 and B801_RS0108255 and B801_RS0118145

4. RNA transcription
   → RNA transcription  (cytosol)
   Genes: B801_RS0102655 and B801_RS0101745 and unknown gene and B801_RS0102905 and unknown gene and B801_RS0102660 and B801_RS0118055 and (WP_002116414.1 or B801_RS0115615) and unknown gene and B801_RS0118600 and unknown gene and B801_RS0107400 and (WP_005063921.1 or B801_RS0111010)

Boundary reactions, cytosol, leaves the system: 4-Hydroxy-benzyl alcohol; 5-deoxyribose; 5-Methylthio-D-ribose; S-Adenosyl-4-methylthio-2-oxobutanoate; Sodium; Biotin; 5-Deoxyadenosine; KDO(2)-lipid IV(A) with laurate; [ThiS protein].

Boundary reactions, extracellular space, both ways: 2-Hydroxyphenylacetate; 4-Aminobutanoate; 7-Aminoclonazepam; Malonate; L-cysteate(1-); Acetate; Acetoacetate; Acetaldehyde; N-acetyl-D-glucosamine; Adenine; Adenosylcobalamin; 2-Oxoglutarate; D-alanine; L-alanine; L-alanyl-L-aspartate; L-alanyl-L-glutamine; L-alanyl-L-glutamate; L-alanylglycine; L-alanyl-L-histidine; L-alanyl-L-leucine; L-alanyl-L-threonine; Allantoin; 7-Amino Nitrozepam; L-arabinose; Arbutin; L-arginine; L-aspartate; (R)-3-hydroxybutyrate; Butyrate; butanesulfonate; calcium(2+); Cob(I)alamin; Cob(II)alamin; Cadmium; L-cysteinylglycine; Chloramphenicol; Choline; Citrate; Chloride; Carbon dioxide; Co2+; cytosine; Cu2+; Clonazepam; Ethanolamine; ethanesulfonate; Ethanol; Fe2+; Fe3+; D-Fructose; Fumarate; D-Galactarate; D-Galactonate; galactitol; D-Glucosamine; D-glucose; D-glucarate(2-); L-glutamate; Glycine; Glycyl-L-asparagine; Glycyl-L-aspartate; glycine betaine; Gly-Cys; Glycyl-L-glutamine; Glycyl-L-glutamate; Glycylleucine; Glycyl-L-methionine; Glycylphenylalanine; Glycylproline; Glycyl-L-tyrosine; proton; Water; Hexadecanoate (n-C16:0); hexanesulfonate; Hg2+; L-histidine; Hypoxanthine; L-isoleucine; Isethionic acid; potassium; D-lactate; L-lactate; L-leucine; L-lysine; L-malate; Maltose; D-Mannose; methanol; D-Methionine; L-methionine; L-methionyl-L-alanine; L-methionine-R-sulfoxide; L-Methionine Sulfoxide; magnesium; Mn2+; D-Mannitol; 3-(n-Morpholino)Propanesulfonic Acid; Menaquinone 8; methanesulfonate; Sodium; Nicotinate; Nitrosochloramphenicol; Ammonium; NMN; Nitrite; Nitrate; Nitrazepam, Benzalin, Neozepam; O2; octadecanoate (n-C18:0); Ornithine; oxalate(2-); phenylacetate; Lead; L-phenylalanine; Protoheme; keto-phenylpyruvate; hydrogenphosphate; Pimelate; (R)-Pantothenate; Diphosphate; L-proline; Putrescine; Salicin; D-glucitol; D-serine; L-serine; sulfate; Spermidine; Succinate; Sucrose; sulfoacetate; Taurine; Thiamin; Trehalose; L-tryptophan; thiosulfate(2-); tetradecanoate (n-C14:0); L-tyrosine; uracil; L-valine; Xanthine; Zinc.

Boundary reactions, cytosol, both ways: Produced biomass; Sulfur; Thiocarboxy-[ThiS protein].

Genes: B801_RS0104730, B801_RS0109115, B801_RS0111025, B801_RS0103430, B801_RS0109560, B801_RS0112880, B801_RS0112220, B801_RS0114975, B801_RS0112225, B801_RS0111020, B801_RS0103830, WP_017399674.1, B801_RS0111035, B801_RS0112165, B801_RS0103065, B801_RS0112155, B801_RS0113190, WP_017399805.1, B801_RS0112355, B801_RS0112510, B801_RS0107060, WP_017399225.1, B801_RS0118610, B801_RS0113480, B801_RS0115515, B801_RS0112475, B801_RS0102650, B801_RS0118095, B801_RS0115700, B801_RS0118165, B801_RS0118115, B801_RS0103840, B801_RS0118125, B801_RS0118110, B801_RS0102530, B801_RS0100900, B801_RS0118380, B801_RS0118170, B801_RS0118130, B801_RS0116810, B801_RS0115765, B801_RS0102280, B801_RS0111015, B801_RS0112480, B801_RS0118385, B801_RS0118070, B801_RS0118085, B801_RS0111085, B801_RS0111460, B801_RS0100890, B801_RS0115995, B801_RS0102525, B801_RS0101665, B801_RS0113470, B801_RS0109755, B801_RS0118050, B801_RS0112245, B801_RS0103170, B801_RS0107860, B801_RS0115685, B801_RS0118120, B801_RS0101245, B801_RS0113875, B801_RS0118155, B801_RS0113430, B801_RS0103025, B801_RS0113520, B801_RS0112060, B801_RS0118160, B801_RS0118830, B801_RS0115990, B801_RS0118105, B801_RS0103475, B801_RS0118135, WP_005066547.1, B801_RS0109265, B801_RS0118150, B801_RS0118100, B801_RS0116605, B801_RS0118185, B801_RS0115705, B801_RS0118140, B801_RS0102645, B801_RS0118065, B801_RS0113485, B801_RS0118175, B801_RS0103480, B801_RS0118180, B801_RS0118595, B801_RS0100895, B801_RS0118075, B801_RS0115985, B801_RS0103755, B801_RS0118090, B801_RS0102640, B801_RS0118060, B801_RS0113465, B801_RS0108255, B801_RS0118145, B801_RS0102655, B801_RS0101745, B801_RS0102905, B801_RS0102660, B801_RS0118055, WP_002116414.1, B801_RS0115615, B801_RS0118600, B801_RS0107400, WP_005063921.1, B801_RS0111010